One subsystem of . (ModelSEED/MicrobiomeNotebooks), a genome-scale metabolic model of Parabacteroides johnsonii DSM 18315: 102 reactions and 94 genes.
The model file names no subsystems; reactions are grouped by the subsystem or pathway that their identifiers have in BiGG, VMH, KEGG or MetaCyc, so a group may be only a fragment of its pathway.

reaction | equation | compartment | EC | gene rule | PMID
ADNt2r | H+ [extracellular] + Adenosine [extracellular] <-> H+ [cytosol] + Adenosine [cytosol] | several | - | HENFFC_09330 | -
Transport of dicarboxylates, extracellular | H+ [extracellular] + Fumarate [extracellular] <-> H+ [cytosol] + Fumarate [cytosol] | several | 2.A.56.-.- | HENFFC_17535 | -
Urea transport via facilitate diffusion | Urea [extracellular] <-> Urea [cytosol] | several | - | HENFFC_05935 | -
Transport of succinate, extracellular | Succinate [extracellular] + H+ [extracellular] <-> Succinate [cytosol] + H+ [cytosol] | several | 2.A.56.-.- | HENFFC_17535 | -
Lead (Pb+2) ABC transporter | H2O [cytosol] + ATP [cytosol] + Pb [cytosol] -> ADP [cytosol] + Phosphate [cytosol] + H+ [cytosol] + Pb [extracellular] | several | - | HENFFC_06955 or HENFFC_15320 | -
oligopeptide-transporting ATPase | H2O [cytosol] + ATP [cytosol] + L-alanylglycine [extracellular] -> ADP [cytosol] + Phosphate [cytosol] + H+ [cytosol] + L-alanylglycine [cytosol] | several | 3.6.3.23, 3.A.1.5.- | HENFFC_00855 | -
Dipeptide transport via ABC system (ala-thr) | H2O [cytosol] + ATP [cytosol] + ala-L-Thr-L [extracellular] -> ADP [cytosol] + Phosphate [cytosol] + H+ [cytosol] + ala-L-Thr-L [cytosol] | several | 3.A.1.5.- | HENFFC_00855 | -
phosphate ABC transporter permease protein | PPi [cytosol] + H+ [cytosol] -> PPi [extracellular] + H+ [extracellular] | several | - | HENFFC_16695 | -
Dipeptide transport via ABC system (ala-glu) | H2O [cytosol] + ATP [cytosol] + ala-L-glu-L [extracellular] -> ADP [cytosol] + Phosphate [cytosol] + H+ [cytosol] + ala-L-glu-L [cytosol] | several | 3.A.1.5.- | HENFFC_00855 | -
Na+/Proline-L symporter | L-Proline [extracellular] + Na+ [extracellular] <-> L-Proline [cytosol] + Na+ [cytosol] | several | - | HENFFC_06815 | -
Cadmium-translocating P-type ATPase | H2O [cytosol] + ATP [cytosol] + Cd2+ [cytosol] -> ADP [cytosol] + Phosphate [cytosol] + H+ [cytosol] + Cd2+ [extracellular] | several | 3.6.3.3, 3.6.3.46, 3.A.3.-.- | HENFFC_06955 or HENFFC_15320 | -
INSt2r | H+ [extracellular] + Inosine [extracellular] <-> H+ [cytosol] + Inosine [cytosol] | several | - | HENFFC_09330 | -
Transport of cytidine, extracellular | H+ [extracellular] + Cytidine [extracellular] <-> H+ [cytosol] + Cytidine [cytosol] | several | - | HENFFC_09330 | -
calcium transport in/out via proton antiporter | Ca2+ [cytosol] + H+ [extracellular] <-> Ca2+ [extracellular] + H+ [cytosol] | several | 2.A.19.-.- | HENFFC_08465 | -
Transport of thymidine, extracellular | H+ [extracellular] + Thymidine [extracellular] <-> H+ [cytosol] + Thymidine [cytosol] | several | - | HENFFC_09330 | -
chromate transport out via proton antiport | H+ [extracellular] + chromate [cytosol] <-> H+ [cytosol] + chromate [extracellular] | several | 2.A.51.-.- | HENFFC_17055 or HENFFC_17060 | -
oligopeptide-transporting ATPase | H2O [cytosol] + ATP [cytosol] + Cys-Gly [extracellular] -> ADP [cytosol] + Phosphate [cytosol] + H+ [cytosol] + Cys-Gly [cytosol] | several | 3.6.3.23, 3.A.1.5.- | HENFFC_00855 | -
potassium irreversible transport via proton symporter | H+ [extracellular] + K+ [extracellular] <-> H+ [cytosol] + K+ [cytosol] | several | 2.A.37.-.- | HENFFC_00595 or HENFFC_00590 | -
oligopeptide-transporting ATPase | H2O [cytosol] + ATP [cytosol] + Gly-Met [extracellular] -> ADP [cytosol] + Phosphate [cytosol] + H+ [cytosol] + Gly-Met [cytosol] | several | 3.6.3.23, 3.A.1.5.- | HENFFC_00855 | -
phosphate-transporting ATPase | H2O [cytosol] + ATP [cytosol] + Phosphate [extracellular] -> ADP [cytosol] + 2 Phosphate [cytosol] + H+ [cytosol] | several | 3.6.3.27, 3.A.1.7.-, 7.3.2.1 | (HENFFC_13595 and HENFFC_13590 and HENFFC_13600 and HENFFC_13585 and HENFFC_14000) or HENFFC_02160 or HENFFC_04490 or HENFFC_06290 or HENFFC_06405 or HENFFC_06490 or HENFFC_09400 or HENFFC_11395 or HENFFC_13455 or HENFFC_13620 or HENFFC_15600 or HENFFC_16180 or HENFFC_16520 or HENFFC_17040 or HENFFC_19165 or HENFFC_19580 or HENFFC_19590 | -
Transport of deoxyadenosine, extracellular | H+ [extracellular] + Deoxyadenosine [extracellular] <-> H+ [cytosol] + Deoxyadenosine [cytosol] | several | - | HENFFC_09330 | -
zinc transport via ABC system | H2O [cytosol] + ATP [cytosol] + Zn2+ [extracellular] -> ADP [cytosol] + Phosphate [cytosol] + Zn2+ [cytosol] + H+ [cytosol] | several | 3.A.1.15.-, 7.2.2.s | HENFFC_15240 and HENFFC_16510 and HENFFC_16515 | -
Uridine permease | H+ [extracellular] + Uridine [extracellular] <-> H+ [cytosol] + Uridine [cytosol] | several | - | HENFFC_09330 | -
oligopeptide-transporting ATPase | H2O [cytosol] + ATP [cytosol] + ala-L-asp-L [extracellular] -> ADP [cytosol] + Phosphate [cytosol] + H+ [cytosol] + ala-L-asp-L [cytosol] | several | 3.6.3.23, 3.A.1.5.- | HENFFC_00855 | -
Transport of deoxycytidine, extracellular | H+ [extracellular] + Deoxycytidine [extracellular] <-> H+ [cytosol] + Deoxycytidine [cytosol] | several | - | HENFFC_09330 | -
Gly-Phe ABC transporters | H2O [cytosol] + ATP [cytosol] + Gly-Phe [extracellular] -> ADP [cytosol] + Phosphate [cytosol] + H+ [cytosol] + Gly-Phe [cytosol] | several | 3.A.1.5.- | HENFFC_00855 | -
spermidine transport via ABC system | H2O [cytosol] + ATP [cytosol] + Spermidine [extracellular] -> ADP [cytosol] + Phosphate [cytosol] + H+ [cytosol] + Spermidine [cytosol] | several | 3.6.3.31 | HENFFC_05035 and HENFFC_05035 and HENFFC_05040 and HENFFC_05045 and HENFFC_05050 | -
D-xylose transport in via proton symport | H+ [extracellular] + Xylose [extracellular] <-> H+ [cytosol] + Xylose [cytosol] | several | - | HENFFC_03460 | -
Butyro-betaine ABC transport | H2O [cytosol] + ATP [cytosol] + Butyro-betaine [extracellular] -> ADP [cytosol] + Phosphate [cytosol] + H+ [cytosol] + Butyro-betaine [cytosol] | several | - | HENFFC_02165 and HENFFC_02170 and HENFFC_02160 | -
Gly-Cys ABC transporters | H2O [cytosol] + ATP [cytosol] + Gly-Cys [extracellular] -> ADP [cytosol] + Phosphate [cytosol] + H+ [cytosol] + Gly-Cys [cytosol] | several | 3.A.1.5.- | HENFFC_00855 | -
putrescine transport via ABC system | H2O [cytosol] + ATP [cytosol] + Putrescine [extracellular] -> ADP [cytosol] + Phosphate [cytosol] + H+ [cytosol] + Putrescine [cytosol] | several | 3.6.3.31 | HENFFC_05035 and HENFFC_05035 and HENFFC_05040 and HENFFC_05045 and HENFFC_05050 | -
D-glucuronate transport via proton symport, reversible | H+ [extracellular] + Glucuronate [extracellular] <-> H+ [cytosol] + Glucuronate [cytosol] | several | 2.A.1.14.- | HENFFC_14815 or HENFFC_17430 | -
Xanthine ion-coupled transport | H+ [extracellular] + XAN [extracellular] <-> H+ [cytosol] + XAN [cytosol] | several | 2.A.40.-.- | HENFFC_09985 | -
oligopeptide-transporting ATPase | H2O [cytosol] + ATP [cytosol] + Gly-Gln [extracellular] -> ADP [cytosol] + Phosphate [cytosol] + H+ [cytosol] + Gly-Gln [cytosol] | several | 3.6.3.23, 3.A.1.5.- | HENFFC_00855 | -
ATP phosphohydrolase (vitamin B12-importing) | H2O [cytosol] + ATP [cytosol] + Vitamin B12r [extracellular] -> ADP [cytosol] + Phosphate [cytosol] + H+ [cytosol] + Vitamin B12r [cytosol] | several | 3.6.3.33 | HENFFC_17960 | -
D-galacturonate transport via proton symport, reversible | H+ [extracellular] + D-Galacturonate [extracellular] <-> H+ [cytosol] + D-Galacturonate [cytosol] | several | 2.A.1.14.- | HENFFC_14815 or HENFFC_17430 | -
D-galactose transport in via proton symport | H+ [extracellular] + Galactose [extracellular] <-> H+ [cytosol] + Galactose [cytosol] | several | - | HENFFC_14690 | -
Glycine betaine transport via ABC system | H2O [cytosol] + ATP [cytosol] + BET [extracellular] -> ADP [cytosol] + Phosphate [cytosol] + H+ [cytosol] + BET [cytosol] | several | 3.A.1.12.- | HENFFC_02165 and HENFFC_02170 and HENFFC_02160 | -
Inorganic phosphate transporter | Phosphate [cytosol] + H+ [cytosol] -> Phosphate [extracellular] + H+ [extracellular] | several | 2.A.20.-.- | HENFFC_16695 | -
Gly-Try ABC transporters | H2O [cytosol] + ATP [cytosol] + Gly-Tyr [extracellular] -> ADP [cytosol] + Phosphate [cytosol] + H+ [cytosol] + Gly-Tyr [cytosol] | several | 3.A.1.5.- | HENFFC_00855 | -
Proton sodium antiport | H+ [cytosol] + Na+ [extracellular] <-> H+ [extracellular] + Na+ [cytosol] | several | - | HENFFC_04735 or HENFFC_09030 or HENFFC_15170 or HENFFC_17540 or HENFFC_04735 or HENFFC_08465 or HENFFC_04455 or HENFFC_11135 | -
phosphonate-transporting ATPase | H2O [cytosol] + ATP [cytosol] + Phosphonate [extracellular] -> ADP [cytosol] + Phosphate [cytosol] + H+ [cytosol] + Phosphonate [cytosol] | several | 3.6.3.28, 7.3.2.2 | (HENFFC_10295 or HENFFC_10680 or HENFFC_11065 or HENFFC_18260) and (HENFFC_13795 or HENFFC_18435 or HENFFC_18460) | -
manganese transport in via proton symport | Mn2+ [extracellular] + H+ [extracellular] -> Mn2+ [cytosol] + H+ [cytosol] | several | 2.A.55.-.- | HENFFC_04370 | -
arsenobetaine transport in via ABC system | H2O [cytosol] + ATP [cytosol] + ARSENOBETAINE [extracellular] -> ADP [cytosol] + Phosphate [cytosol] + H+ [cytosol] + ARSENOBETAINE [cytosol] | several | - | HENFFC_02165 and HENFFC_02170 and HENFFC_02160 | -
oligopeptide-transporting ATPase | H2O [cytosol] + ATP [cytosol] + Ala-Leu [extracellular] -> ADP [cytosol] + Phosphate [cytosol] + H+ [cytosol] + Ala-Leu [cytosol] | several | 3.6.3.23, 3.A.1.5.- | HENFFC_00855 | -
D-malate transport in via proton symport | H+ [extracellular] + D-Malate [extracellular] <-> H+ [cytosol] + D-Malate [cytosol] | several | - | HENFFC_17535 | -
oligopeptide-transporting ATPase | H2O [cytosol] + ATP [cytosol] + gly-asp-L [extracellular] -> ADP [cytosol] + Phosphate [cytosol] + H+ [cytosol] + gly-asp-L [cytosol] | several | 3.6.3.23 | HENFFC_00855 | -
phosphate transport in/out via three Na+ symporter | Phosphate [extracellular] + 3 Na+ [extracellular] -> Phosphate [cytosol] + 3 Na+ [cytosol] | several | 2.A.58.-.- | HENFFC_15535 | -
Crotono-betaine ABC transport | H2O [cytosol] + ATP [cytosol] + crotonobetaine [extracellular] -> ADP [cytosol] + Phosphate [cytosol] + H+ [cytosol] + crotonobetaine [cytosol] | several | - | HENFFC_02165 and HENFFC_02170 and HENFFC_02160 | -
Dipeptide transport via ABC system (gly-pro-L) | H2O [cytosol] + ATP [cytosol] + gly-pro-L [extracellular] -> ADP [cytosol] + Phosphate [cytosol] + H+ [cytosol] + gly-pro-L [cytosol] | several | 3.A.1.5.- | HENFFC_00855 | -
magnesium transport in/out via permease (no H+) | Mg [cytosol] <-> Mg [extracellular] | several | 1.A.35.-.- | HENFFC_14580 or HENFFC_05125 or HENFFC_05185 | -
L-fucose transport via proton symport | H+ [extracellular] + L-Fucose [extracellular] <-> H+ [cytosol] + L-Fucose [cytosol] | several | - | HENFFC_02190 | -
sulfate transport in via proton symport | Sulfate [extracellular] + H+ [extracellular] <-> Sulfate [cytosol] + H+ [cytosol] | several | 2.A.53.-.- | HENFFC_16105 | -
Gly-Leu ABC transporters | H2O [cytosol] + ATP [cytosol] + Gly-Leu [extracellular] -> ADP [cytosol] + Phosphate [cytosol] + H+ [cytosol] + Gly-Leu [cytosol] | several | 3.A.1.5.- | HENFFC_00855 | -
Vitamin ABC transport | H2O [cytosol] + ATP [cytosol] + Vitamin B12 [extracellular] -> ADP [cytosol] + Phosphate [cytosol] + H+ [cytosol] + Vitamin B12 [cytosol] | several | - | (HENFFC_05980 or HENFFC_19160) and HENFFC_05975 and HENFFC_17960 and (HENFFC_05985 or HENFFC_19165) | -
Dipeptide transport via ABC system (gly-glu) | H2O [cytosol] + ATP [cytosol] + gly-glu-L [extracellular] -> ADP [cytosol] + Phosphate [cytosol] + H+ [cytosol] + gly-glu-L [cytosol] | several | - | HENFFC_00855 | -
oligopeptide-transporting ATPase | H2O [cytosol] + ATP [cytosol] + Ala-Gln [extracellular] -> ADP [cytosol] + Phosphate [cytosol] + H+ [cytosol] + Ala-Gln [cytosol] | several | 3.6.3.23, 3.A.1.5.- | HENFFC_00855 | -
Uracil permease | H+ [extracellular] + Uracil [extracellular] <-> H+ [cytosol] + Uracil [cytosol] | several | 2.A.40.-.- | HENFFC_05030 or HENFFC_05030 | -
Dipeptide transport via ABC system (met-ala) | H2O [cytosol] + ATP [cytosol] + met-L-ala-L [extracellular] -> ADP [cytosol] + Phosphate [cytosol] + H+ [cytosol] + met-L-ala-L [cytosol] | several | 3.A.1.5.- | HENFFC_00855 | -
Dipeptide transport via ABC system (gly-asn) | H2O [cytosol] + ATP [cytosol] + gly-asn-L [extracellular] -> ADP [cytosol] + Phosphate [cytosol] + H+ [cytosol] + gly-asn-L [cytosol] | several | 3.A.1.5.- | HENFFC_00855 | -
oligopeptide-transporting ATPase | H2O [cytosol] + ATP [cytosol] + Ala-His [extracellular] -> ADP [cytosol] + Phosphate [cytosol] + H+ [cytosol] + Ala-His [cytosol] | several | 3.6.3.23, 3.A.1.5.- | HENFFC_00855 | -
L-rhamnose transport via proton symport | H+ [extracellular] + L-Rhamnose [extracellular] <-> H+ [cytosol] + L-Rhamnose [cytosol] | several | - | HENFFC_07410 | -
L-lysine transport out via proton antiport reversible | L-Lysine [cytosol] + H+ [extracellular] -> L-Lysine [extracellular] + H+ [cytosol] | several | - | HENFFC_13960 or HENFFC_17485 | -
Adenosylcobalamin transport via ABC system (periplasm) | H2O [cytosol] + ATP [cytosol] + Calomide [extracellular] -> ADP [cytosol] + Phosphate [cytosol] + H+ [cytosol] + Calomide [cytosol] | several | 3.6.3.33 | (HENFFC_05980 or HENFFC_19160) and HENFFC_05975 and HENFFC_17960 and (HENFFC_05985 or HENFFC_19165) | -
deoxyuridine transport in via proton symport (periplasm) | H+ [extracellular] + Deoxyuridine [extracellular] <-> H+ [cytosol] + Deoxyuridine [cytosol] | several | - | HENFFC_09330 | -
K(+)-importing ATPase | H2O [cytosol] + ATP [cytosol] + K+ [extracellular] -> ADP [cytosol] + Phosphate [cytosol] + H+ [cytosol] + K+ [cytosol] | several | 3.6.3.10, 3.6.3.12, 7.2.2.d | HENFFC_02225 and HENFFC_02220 and HENFFC_02215 | -
Cob(1)alamin transport via ABC system (periplasm) | H2O [cytosol] + ATP [cytosol] + Cbl [extracellular] -> ADP [cytosol] + Phosphate [cytosol] + H+ [cytosol] + Cbl [cytosol] | several | 3.6.3.33 | HENFFC_17960 and HENFFC_05975 and (HENFFC_05985 or HENFFC_19165) and (HENFFC_05980 or HENFFC_19160) | -
deoxyinosine transport in via proton symport (periplasm) | H+ [extracellular] + Deoxyinosine [extracellular] <-> H+ [cytosol] + Deoxyinosine [cytosol] | several | - | HENFFC_09330 | -
deoxyguanosine transport in via proton symport (periplasm) | H+ [extracellular] + Deoxyguanosine [extracellular] <-> H+ [cytosol] + Deoxyguanosine [cytosol] | several | - | HENFFC_09330 | -
hydrogenase (ubiquinone-8: 2 protons) (periplasm) | 2 H+ [cytosol] + H2 [cytosol] + Ubiquinone-8 [cytosol] -> 2 H+ [extracellular] + Ubiquinol-8 [cytosol] | several | 1.18.99.1 | HENFFC_06310 and HENFFC_14195 and HENFFC_06315 | -
Chloride/proton antiport | H+ [cytosol] + 2 Cl- [extracellular] <-> H+ [extracellular] + 2 Cl- [cytosol] | several | - | HENFFC_05070 | -
cobalt (Co+2) transport via diffusion (extracellular to periplasm) | Co2+ [cytosol] <-> Co2+ [extracellular] | several | - | HENFFC_05125 or HENFFC_05185 | -
chloride (Cl-1) transport via diffusion (extracellular to periplasm) | Cl- [extracellular] -> Cl- [cytosol] | several | - | HENFFC_07730 | -
Mercury (Hg+2) ABC transporter (periplasm) | H2O [cytosol] + ATP [cytosol] + Hg2+ [cytosol] -> ADP [cytosol] + Phosphate [cytosol] + H+ [cytosol] + Hg2+ [extracellular] | several | - | HENFFC_06955 or HENFFC_15320 | -
rxa45615_c | 2 H+ [cytosol] + 3 Na+ [cytosol] + 2 Reducedferredoxin [cytosol] + Methanophenazine [cytosol] <-> 2 H+ [extracellular] + 3 Na+ [extracellular] + 2 Oxidizedferredoxin [cytosol] + Dihydromethanophenazine [cytosol] | several | - | HENFFC_10335 or HENFFC_10330 or HENFFC_10320 or HENFFC_10340 or HENFFC_10315 or HENFFC_10325 | -
pyruvate reversible transport via proton symport | Pyruvate [extracellular] + H+ [extracellular] <-> Pyruvate [cytosol] + H+ [cytosol] | several | - | - | -
H2Ot5 | H2O [extracellular] <-> H2O [cytosol] | several | - | - | -
Ammonia transport via diffusion | NH3 [extracellular] <-> NH3 [cytosol] | several | - | - | -
Tetrathionate transport in via proton symport | H+ [extracellular] + Tetrathionate [extracellular] <-> H+ [cytosol] + Tetrathionate [cytosol] | several | - | - | -
acetate reversible transport via proton symport | Acetate [extracellular] + H+ [extracellular] <-> Acetate [cytosol] + H+ [cytosol] | several | 2.A.1.13.- | - | -
ATP phosphohydrolase (ferric-ion-transporting) | H2O [cytosol] + ATP [cytosol] + fe3 [extracellular] -> ADP [cytosol] + Phosphate [cytosol] + H+ [cytosol] + fe3 [cytosol] | several | 3.6.3.30, 7.2.2.e | - | -
O2 transport via diffusion | O2 [extracellular] -> O2 [cytosol] | several | - | - | -
Methanol diffusion | Methanol [extracellular] <-> Methanol [cytosol] | several | - | - | -
CO2 transporter via diffusion | CO2 [extracellular] <-> CO2 [cytosol] | several | - | - | -
ethanol transport via diffusion (extracellular to periplasm) | Ethanol [cytosol] <-> Ethanol [extracellular] | several | - | - | -
TrnRxn_cpd03662 | n-Butanol [cytosol] <-> n-Butanol [extracellular] | several | - | - | -
acetaldehyde transport via diffusion (extracellular to periplasm) | Acetaldehyde [cytosol] <-> Acetaldehyde [extracellular] | several | - | - | -
hydrogen transport via diffusion (extracellular to periplasm) | H2 [cytosol] <-> H2 [extracellular] | several | - | - | -
D-lactate transport via proton symport (periplasm) | H+ [extracellular] + D-Lactate [extracellular] <-> H+ [cytosol] + D-Lactate [cytosol] | several | - | - | -
h2s transport (periplasm) | H2S [cytosol] <-> H2S [extracellular] | several | - | - | -
sulfite transport via diffusion (extracellular to periplasm) | Sulfite [cytosol] <-> Sulfite [extracellular] | several | - | - | -
thiosulfate transport via diffusion (extracellular to periplasm) | H2S2O3 [cytosol] <-> H2S2O3 [extracellular] | several | - | - | -
melibiose transport in via symport | H+ [extracellular] + Melibiose [extracellular] -> H+ [cytosol] + Melibiose [cytosol] | several | - | - | -
Copper transport via ABC system | H2O [cytosol] + ATP [cytosol] + Cu2+ [extracellular] -> ADP [cytosol] + Phosphate [cytosol] + Cu2+ [cytosol] + H+ [cytosol] | several | - | HENFFC_06955 or HENFFC_15320 | -
Copper-transporting ATPase | H2O [cytosol] + ATP [cytosol] + Cu2+ [cytosol] -> ADP [cytosol] + Phosphate [cytosol] + Cu2+ [extracellular] + H+ [cytosol] | several | 3.6.3.-, 3.6.3.4, 3.A.3.-.- | HENFFC_06955 or HENFFC_15320 | -
iron (II) transport via ABC system | H2O [cytosol] + ATP [cytosol] + Fe2+ [extracellular] -> ADP [cytosol] + Phosphate [cytosol] + H+ [cytosol] + Fe2+ [cytosol] | several | - | HENFFC_03100 | -
iron (II) transport via diffusion (extracellular to periplasm) | Fe2+ [cytosol] <-> Fe2+ [extracellular] | several | - | HENFFC_03100 or HENFFC_03100 | -
cytochrome-bd oxidase (2 protons translocated) | 0.5 O2 [cytosol] + 4 H+ [cytosol] + cytochrome-bd-red [cytosol] -> H2O [cytosol] + 2 H+ [extracellular] + cytochrome-bd-ox [cytosol] | several | - | HENFFC_14190 and HENFFC_14195 | -
cytochrome-bd reductase (ubiquinol: 2 protons) | Ubiquinol-8 [cytosol] + cytochrome-bd-ox [cytosol] -> 2 H+ [extracellular] + Ubiquinone-8 [cytosol] + cytochrome-bd-red [cytosol] | several | - | HENFFC_14190 and HENFFC_14195 | -
cytochrome-bd reductase (menaquinol: 2 protons) | Menaquinol 8 [cytosol] + cytochrome-bd-ox [cytosol] -> 2 H+ [extracellular] + Menaquinone 8 [cytosol] + cytochrome-bd-red [cytosol] | several | - | HENFFC_14190 and HENFFC_14195 | -
TRANS-RXN-213.ce | Formate [cytosol] + Oxalate [extracellular] <-> Formate [extracellular] + Oxalate [cytosol] | several | - | HENFFC_07220 | -
formate transport in via proton symport | Formate [extracellular] + H+ [extracellular] <-> Formate [cytosol] + H+ [cytosol] | several | - | - | -

Subsystem: Transport